Pathway: Fatty acid metabolism - Aeromonas rivipollensis
KEGG pathway arv01212
Organism: Aeromonas rivipollensis (Prokaryotes > Bacteria > other Gammaproteobacteria > Aeromonas)
The steps and any description are KEGG's general ones. This genome's genes are matched to them by orthology.
Class: Pathway map

[Fatty acid biosynthesis, elongation (module M00083, complete in this genome)]
1. Acetyl-[acyl-carrier protein] + Malonyl-[acyl-carrier protein] => Acetoacetyl-[acp]. Acetyl-[acyl-carrier protein] + Malonyl-[acyl-carrier protein] <=> Acetoacetyl-[acp] + CO2 + Acyl-carrier protein (R04355, EC 2.3.1.179, 2.3.1.41). Catalysed by 3-oxoacyl-[acyl-carrier-protein] synthase I: C7N77_15760; 3-oxoacyl-[acyl-carrier-protein] synthase II: fabF (C7N77_14240).
2. Acetoacetyl-[acp] => (3R)-3-Hydroxybutanoyl-[acyl-carrier protein]. (3R)-3-Hydroxybutanoyl-[acyl-carrier protein] + NADP+ <=> Acetoacetyl-[acp] + NADPH + H+ (R04533, EC 1.1.1.100). Catalysed by 3-oxoacyl-[acyl-carrier protein] reductase: C7N77_06475, fabG (C7N77_14250), C7N77_15140.
3. (3R)-3-Hydroxybutanoyl-[acyl-carrier protein] => But-2-enoyl-[acyl-carrier protein]. (3R)-3-Hydroxybutanoyl-[acyl-carrier protein] <=> But-2-enoyl-[acyl-carrier protein] + H2O (R04428, EC 4.2.1.59). Catalysed by 3-hydroxyacyl-[acyl-carrier protein] dehydratase / trans-2-decenoyl-[acyl-carrier protein] isomerase: C7N77_14115; 3-hydroxyacyl-[acyl-carrier-protein] dehydratase: fabZ (C7N77_09295).
4. But-2-enoyl-[acyl-carrier protein] => Butyryl-[acp]. Butyryl-[acp] + NAD+ <=> But-2-enoyl-[acyl-carrier protein] + NADH + H+ (R04429, EC 1.3.1.9). Catalysed by enoyl-[acyl-carrier protein] reductase / trans-2-enoyl-CoA reductase (NAD+): C7N77_03870, C7N77_17030.
5. Butyryl-[acp] + Malonyl-[acyl-carrier protein] => 3-Oxohexanoyl-[acp]. Butyryl-[acp] + Malonyl-[acyl-carrier protein] <=> 3-Oxohexanoyl-[acp] + CO2 + Acyl-carrier protein (R04952, EC 2.3.1.179, 2.3.1.41). Catalysed by 3-oxoacyl-[acyl-carrier-protein] synthase I: C7N77_15760; 3-oxoacyl-[acyl-carrier-protein] synthase II: fabF.
6. 3-Oxohexanoyl-[acp] => (3R)-3-Hydroxyhexanoyl-[acyl-carrier protein]. (3R)-3-Hydroxyhexanoyl-[acyl-carrier protein] + NADP+ <=> 3-Oxohexanoyl-[acp] + NADPH + H+ (R04953, EC 1.1.1.100). Catalysed by 3-oxoacyl-[acyl-carrier protein] reductase: C7N77_06475, fabG, C7N77_15140.
7. (3R)-3-Hydroxyhexanoyl-[acyl-carrier protein] => trans-Hex-2-enoyl-[acp]. (3R)-3-Hydroxyhexanoyl-[acyl-carrier protein] <=> trans-Hex-2-enoyl-[acp] + H2O (R04954, EC 4.2.1.59). Catalysed by 3-hydroxyacyl-[acyl-carrier protein] dehydratase / trans-2-decenoyl-[acyl-carrier protein] isomerase: C7N77_14115; 3-hydroxyacyl-[acyl-carrier-protein] dehydratase: fabZ.
8. trans-Hex-2-enoyl-[acp] => Hexanoyl-[acp]. Hexanoyl-[acp] + NAD+ <=> trans-Hex-2-enoyl-[acp] + NADH + H+ (R04955, EC 1.3.1.9). Catalysed by enoyl-[acyl-carrier protein] reductase / trans-2-enoyl-CoA reductase (NAD+): C7N77_03870, C7N77_17030.
9. Hexanoyl-[acp] + Malonyl-[acyl-carrier protein] => 3-Oxooctanoyl-[acp]. Hexanoyl-[acp] + Malonyl-[acyl-carrier protein] <=> 3-Oxooctanoyl-[acp] + CO2 + Acyl-carrier protein (R04957, EC 2.3.1.179, 2.3.1.41). Catalysed by 3-oxoacyl-[acyl-carrier-protein] synthase I: C7N77_15760; 3-oxoacyl-[acyl-carrier-protein] synthase II: fabF.
10. 3-Oxooctanoyl-[acp] => (3R)-3-Hydroxyoctanoyl-[acyl-carrier protein]. (3R)-3-Hydroxyoctanoyl-[acyl-carrier protein] + NADP+ <=> 3-Oxooctanoyl-[acp] + NADPH + H+ (R04536, EC 1.1.1.100). Catalysed by 3-oxoacyl-[acyl-carrier protein] reductase: C7N77_06475, fabG, C7N77_15140.
11. (3R)-3-Hydroxyoctanoyl-[acyl-carrier protein] => trans-Oct-2-enoyl-[acp]. (3R)-3-Hydroxyoctanoyl-[acyl-carrier protein] <=> trans-Oct-2-enoyl-[acp] + H2O (R04537, EC 4.2.1.59). Catalysed by 3-hydroxyacyl-[acyl-carrier protein] dehydratase / trans-2-decenoyl-[acyl-carrier protein] isomerase: C7N77_14115; 3-hydroxyacyl-[acyl-carrier-protein] dehydratase: fabZ.
12. trans-Oct-2-enoyl-[acp] => Octanoyl-[acp]. Octanoyl-[acp] + NAD+ <=> trans-Oct-2-enoyl-[acp] + NADH + H+ (R04958, EC 1.3.1.9). Catalysed by enoyl-[acyl-carrier protein] reductase / trans-2-enoyl-CoA reductase (NAD+): C7N77_03870, C7N77_17030.
13. Octanoyl-[acp] + Malonyl-[acyl-carrier protein] => 3-Oxodecanoyl-[acp]. Octanoyl-[acp] + Malonyl-[acyl-carrier protein] <=> 3-Oxodecanoyl-[acp] + CO2 + Acyl-carrier protein (R04960, EC 2.3.1.179, 2.3.1.41). Catalysed by 3-oxoacyl-[acyl-carrier-protein] synthase I: C7N77_15760; 3-oxoacyl-[acyl-carrier-protein] synthase II: fabF.
14. 3-Oxodecanoyl-[acp] => (3R)-3-Hydroxydecanoyl-[acyl-carrier protein]. (3R)-3-Hydroxydecanoyl-[acyl-carrier protein] + NADP+ <=> 3-Oxodecanoyl-[acp] + NADPH (R04534, EC 1.1.1.100). Catalysed by 3-oxoacyl-[acyl-carrier protein] reductase: C7N77_06475, fabG, C7N77_15140.
15. (3R)-3-Hydroxydecanoyl-[acyl-carrier protein] => trans-Dec-2-enoyl-[acp]. (3R)-3-Hydroxydecanoyl-[acyl-carrier protein] <=> trans-Dec-2-enoyl-[acp] + H2O (R04535, EC 4.2.1.59). Catalysed by 3-hydroxyacyl-[acyl-carrier protein] dehydratase / trans-2-decenoyl-[acyl-carrier protein] isomerase: C7N77_14115; 3-hydroxyacyl-[acyl-carrier-protein] dehydratase: fabZ.
16. trans-Dec-2-enoyl-[acp] => Decanoyl-[acp]. Decanoyl-[acp] + NAD+ <=> trans-Dec-2-enoyl-[acp] + NADH + H+ (R04961, EC 1.3.1.9). Catalysed by enoyl-[acyl-carrier protein] reductase / trans-2-enoyl-CoA reductase (NAD+): C7N77_03870, C7N77_17030.
17. Decanoyl-[acp] + Malonyl-[acyl-carrier protein] => 3-Oxododecanoyl-[acp]. Decanoyl-[acp] + Malonyl-[acyl-carrier protein] <=> 3-Oxododecanoyl-[acp] + CO2 + Acyl-carrier protein (R04963, EC 2.3.1.179, 2.3.1.41). Catalysed by 3-oxoacyl-[acyl-carrier-protein] synthase I: C7N77_15760; 3-oxoacyl-[acyl-carrier-protein] synthase II: fabF.
18. 3-Oxododecanoyl-[acp] => (3R)-3-Hydroxydodecanoyl-[acyl-carrier protein]. (3R)-3-Hydroxydodecanoyl-[acyl-carrier protein] + NADP+ <=> 3-Oxododecanoyl-[acp] + NADPH + H+ (R04964, EC 1.1.1.100). Catalysed by 3-oxoacyl-[acyl-carrier protein] reductase: C7N77_06475, fabG, C7N77_15140.
19. (3R)-3-Hydroxydodecanoyl-[acyl-carrier protein] => trans-Dodec-2-enoyl-[acp]. (3R)-3-Hydroxydodecanoyl-[acyl-carrier protein] <=> trans-Dodec-2-enoyl-[acp] + H2O (R04965, EC 4.2.1.59). Catalysed by 3-hydroxyacyl-[acyl-carrier protein] dehydratase / trans-2-decenoyl-[acyl-carrier protein] isomerase: C7N77_14115; 3-hydroxyacyl-[acyl-carrier-protein] dehydratase: fabZ.
20. trans-Dodec-2-enoyl-[acp] => Dodecanoyl-[acyl-carrier protein]. Dodecanoyl-[acyl-carrier protein] + NAD+ <=> trans-Dodec-2-enoyl-[acp] + NADH + H+ (R04724, EC 1.3.1.9). Catalysed by enoyl-[acyl-carrier protein] reductase / trans-2-enoyl-CoA reductase (NAD+): C7N77_03870, C7N77_17030.
21. Dodecanoyl-[acyl-carrier protein] + Malonyl-[acyl-carrier protein] => 3-Oxotetradecanoyl-[acp]. Dodecanoyl-[acyl-carrier protein] + Malonyl-[acyl-carrier protein] <=> 3-Oxotetradecanoyl-[acp] + CO2 + Acyl-carrier protein (R04726, EC 2.3.1.179, 2.3.1.41). Catalysed by 3-oxoacyl-[acyl-carrier-protein] synthase I: C7N77_15760; 3-oxoacyl-[acyl-carrier-protein] synthase II: fabF.
22. 3-Oxotetradecanoyl-[acp] => (3R)-3-Hydroxytetradecanoyl-[acyl-carrier protein]. (3R)-3-Hydroxytetradecanoyl-[acyl-carrier protein] + NADP+ <=> 3-Oxotetradecanoyl-[acp] + NADPH + H+ (R04566, EC 1.1.1.100). Catalysed by 3-oxoacyl-[acyl-carrier protein] reductase: C7N77_06475, fabG, C7N77_15140.
23. (3R)-3-Hydroxytetradecanoyl-[acyl-carrier protein] => trans-Tetradec-2-enoyl-[acp]. (3R)-3-Hydroxytetradecanoyl-[acyl-carrier protein] <=> trans-Tetradec-2-enoyl-[acp] + H2O (R04568, EC 4.2.1.59). Catalysed by 3-hydroxyacyl-[acyl-carrier protein] dehydratase / trans-2-decenoyl-[acyl-carrier protein] isomerase: C7N77_14115; 3-hydroxyacyl-[acyl-carrier-protein] dehydratase: fabZ.
24. trans-Tetradec-2-enoyl-[acp] => Tetradecanoyl-[acp]. Tetradecanoyl-[acp] + NAD+ <=> trans-Tetradec-2-enoyl-[acp] + NADH + H+ (R04966, EC 1.3.1.9). Catalysed by enoyl-[acyl-carrier protein] reductase / trans-2-enoyl-CoA reductase (NAD+): C7N77_03870, C7N77_17030.
25. Tetradecanoyl-[acp] + Malonyl-[acyl-carrier protein] => 3-Oxohexadecanoyl-[acp]. Tetradecanoyl-[acp] + Malonyl-[acyl-carrier protein] <=> 3-Oxohexadecanoyl-[acp] + CO2 + Acyl-carrier protein (R04968, EC 2.3.1.179, 2.3.1.41). Catalysed by 3-oxoacyl-[acyl-carrier-protein] synthase I: C7N77_15760; 3-oxoacyl-[acyl-carrier-protein] synthase II: fabF.
26. 3-Oxohexadecanoyl-[acp] => (3R)-3-Hydroxypalmitoyl-[acyl-carrier protein]. (3R)-3-Hydroxypalmitoyl-[acyl-carrier protein] + NADP+ <=> 3-Oxohexadecanoyl-[acp] + NADPH + H+ (R04543, EC 1.1.1.100). Catalysed by 3-oxoacyl-[acyl-carrier protein] reductase: C7N77_06475, fabG, C7N77_15140.
27. (3R)-3-Hydroxypalmitoyl-[acyl-carrier protein] => trans-Hexadec-2-enoyl-[acp]. (3R)-3-Hydroxypalmitoyl-[acyl-carrier protein] <=> trans-Hexadec-2-enoyl-[acp] + H2O (R04544, EC 4.2.1.59). Catalysed by 3-hydroxyacyl-[acyl-carrier protein] dehydratase / trans-2-decenoyl-[acyl-carrier protein] isomerase: C7N77_14115; 3-hydroxyacyl-[acyl-carrier-protein] dehydratase: fabZ.
28. trans-Hexadec-2-enoyl-[acp] => Hexadecanoyl-[acp]. Hexadecanoyl-[acp] + NAD+ <=> trans-Hexadec-2-enoyl-[acp] + NADH + H+ (R04969, EC 1.3.1.9). Catalysed by enoyl-[acyl-carrier protein] reductase / trans-2-enoyl-CoA reductase (NAD+): C7N77_03870, C7N77_17030.

[beta-Oxidation (module M00087, complete in this genome)]
1. Palmitoyl-CoA => trans-Hexadec-2-enoyl-CoA. Palmitoyl-CoA + FAD <=> trans-Hexadec-2-enoyl-CoA + FADH2 (R01279, EC 1.3.99.-). Catalysed by acyl-CoA dehydrogenase: C7N77_10955, fadE (C7N77_17980).
2. trans-Hexadec-2-enoyl-CoA <=> (S)-3-Hydroxyhexadecanoyl-CoA. (S)-3-Hydroxyhexadecanoyl-CoA <=> trans-Hexadec-2-enoyl-CoA + H2O (R04738, EC 4.2.1.17). Catalysed by 3-hydroxyacyl-CoA dehydrogenase / enoyl-CoA hydratase / 3-hydroxybutyryl-CoA epimerase: fadJ (C7N77_14655); 3-hydroxyacyl-CoA dehydrogenase / enoyl-CoA hydratase / 3-hydroxybutyryl-CoA epimerase / enoyl-CoA isomerase: fadB (C7N77_04670).
3. (S)-3-Hydroxyhexadecanoyl-CoA <=> 3-Oxopalmitoyl-CoA. (S)-3-Hydroxyhexadecanoyl-CoA + NAD+ <=> 3-Oxopalmitoyl-CoA + NADH + H+ (R04737, EC 1.1.1.35). Catalysed by 3-hydroxyacyl-CoA dehydrogenase / enoyl-CoA hydratase / 3-hydroxybutyryl-CoA epimerase: fadJ; 3-hydroxyacyl-CoA dehydrogenase / enoyl-CoA hydratase / 3-hydroxybutyryl-CoA epimerase / enoyl-CoA isomerase: fadB.
4. 3-Oxopalmitoyl-CoA <=> Tetradecanoyl-CoA + Acetyl-CoA. Tetradecanoyl-CoA + Acetyl-CoA <=> CoA + 3-Oxopalmitoyl-CoA (R03991, EC 2.3.1.16). Catalysed by acetyl-CoA acyltransferase: C7N77_04665, fadI (C7N77_14660).
5. Tetradecanoyl-CoA => trans-Tetradec-2-enoyl-CoA. Tetradecanoyl-CoA + FAD <=> trans-Tetradec-2-enoyl-CoA + FADH2 (R03990, EC 1.3.99.-). Catalysed by acyl-CoA dehydrogenase: C7N77_10955, fadE.
6. trans-Tetradec-2-enoyl-CoA <=> (S)-3-Hydroxytetradecanoyl-CoA. (S)-3-Hydroxytetradecanoyl-CoA <=> trans-Tetradec-2-enoyl-CoA + H2O (R04740, EC 4.2.1.17). Catalysed by 3-hydroxyacyl-CoA dehydrogenase / enoyl-CoA hydratase / 3-hydroxybutyryl-CoA epimerase: fadJ; 3-hydroxyacyl-CoA dehydrogenase / enoyl-CoA hydratase / 3-hydroxybutyryl-CoA epimerase / enoyl-CoA isomerase: fadB.
7. (S)-3-Hydroxytetradecanoyl-CoA <=> 3-Oxotetradecanoyl-CoA. (S)-3-Hydroxytetradecanoyl-CoA + NAD+ <=> 3-Oxotetradecanoyl-CoA + NADH (R04739, EC 1.1.1.35). Catalysed by 3-hydroxyacyl-CoA dehydrogenase / enoyl-CoA hydratase / 3-hydroxybutyryl-CoA epimerase: fadJ; 3-hydroxyacyl-CoA dehydrogenase / enoyl-CoA hydratase / 3-hydroxybutyryl-CoA epimerase / enoyl-CoA isomerase: fadB.
8. 3-Oxotetradecanoyl-CoA <=> Lauroyl-CoA + Acetyl-CoA. Lauroyl-CoA + Acetyl-CoA <=> CoA + 3-Oxotetradecanoyl-CoA (R03858, EC 2.3.1.16). Catalysed by acetyl-CoA acyltransferase: C7N77_04665, fadI.
9. Lauroyl-CoA => 2-trans-Dodecenoyl-CoA. Lauroyl-CoA + FAD <=> 2-trans-Dodecenoyl-CoA + FADH2 (R03857, EC 1.3.99.-). Catalysed by acyl-CoA dehydrogenase: C7N77_10955, fadE.
10. 2-trans-Dodecenoyl-CoA <=> (S)-3-Hydroxydodecanoyl-CoA. (S)-3-Hydroxydodecanoyl-CoA <=> 2-trans-Dodecenoyl-CoA + H2O (R04170, EC 4.2.1.17). Catalysed by 3-hydroxyacyl-CoA dehydrogenase / enoyl-CoA hydratase / 3-hydroxybutyryl-CoA epimerase: fadJ; 3-hydroxyacyl-CoA dehydrogenase / enoyl-CoA hydratase / 3-hydroxybutyryl-CoA epimerase / enoyl-CoA isomerase: fadB.
11. (S)-3-Hydroxydodecanoyl-CoA <=> 3-Oxododecanoyl-CoA. (S)-3-Hydroxydodecanoyl-CoA + NAD+ <=> 3-Oxododecanoyl-CoA + NADH + H+ (R04741, EC 1.1.1.35). Catalysed by 3-hydroxyacyl-CoA dehydrogenase / enoyl-CoA hydratase / 3-hydroxybutyryl-CoA epimerase: fadJ; 3-hydroxyacyl-CoA dehydrogenase / enoyl-CoA hydratase / 3-hydroxybutyryl-CoA epimerase / enoyl-CoA isomerase: fadB.
12. 3-Oxododecanoyl-CoA <=> Decanoyl-CoA + Acetyl-CoA. Decanoyl-CoA + Acetyl-CoA <=> CoA + 3-Oxododecanoyl-CoA (R04742, EC 2.3.1.16). Catalysed by acetyl-CoA acyltransferase: C7N77_04665, fadI.
13. Decanoyl-CoA => trans-Dec-2-enoyl-CoA. Decanoyl-CoA + FAD <=> trans-Dec-2-enoyl-CoA + FADH2 (R04754, EC 1.3.99.-). Catalysed by acyl-CoA dehydrogenase: C7N77_10955, fadE.
14. trans-Dec-2-enoyl-CoA <=> (S)-Hydroxydecanoyl-CoA. (S)-Hydroxydecanoyl-CoA <=> trans-Dec-2-enoyl-CoA + H2O (R04744, EC 4.2.1.17). Catalysed by 3-hydroxyacyl-CoA dehydrogenase / enoyl-CoA hydratase / 3-hydroxybutyryl-CoA epimerase: fadJ; 3-hydroxyacyl-CoA dehydrogenase / enoyl-CoA hydratase / 3-hydroxybutyryl-CoA epimerase / enoyl-CoA isomerase: fadB.
15. (S)-Hydroxydecanoyl-CoA <=> 3-Oxodecanoyl-CoA. Reaction R04743. No gene is listed for this step.
16. 3-Oxodecanoyl-CoA <=> Octanoyl-CoA + Acetyl-CoA. Octanoyl-CoA + Acetyl-CoA <=> CoA + 3-Oxodecanoyl-CoA (R03778, EC 2.3.1.16). Catalysed by acetyl-CoA acyltransferase: C7N77_04665, fadI.
17. Octanoyl-CoA => trans-Oct-2-enoyl-CoA. Octanoyl-CoA + FAD <=> trans-Oct-2-enoyl-CoA + FADH2 (R03777, EC 1.3.99.-). Catalysed by acyl-CoA dehydrogenase: C7N77_10955, fadE.
18. trans-Oct-2-enoyl-CoA <=> (S)-3-Hydroxyoctanoyl-CoA. (S)-3-Hydroxyoctanoyl-CoA <=> trans-Oct-2-enoyl-CoA + H2O (R04746, EC 4.2.1.17). Catalysed by 3-hydroxyacyl-CoA dehydrogenase / enoyl-CoA hydratase / 3-hydroxybutyryl-CoA epimerase: fadJ; 3-hydroxyacyl-CoA dehydrogenase / enoyl-CoA hydratase / 3-hydroxybutyryl-CoA epimerase / enoyl-CoA isomerase: fadB.
19. (S)-3-Hydroxyoctanoyl-CoA <=> 3-Oxooctanoyl-CoA. (S)-3-Hydroxyoctanoyl-CoA + NAD+ <=> 3-Oxooctanoyl-CoA + NADH + H+ (R04745, EC 1.1.1.35). Catalysed by 3-hydroxyacyl-CoA dehydrogenase / enoyl-CoA hydratase / 3-hydroxybutyryl-CoA epimerase: fadJ; 3-hydroxyacyl-CoA dehydrogenase / enoyl-CoA hydratase / 3-hydroxybutyryl-CoA epimerase / enoyl-CoA isomerase: fadB.
20. 3-Oxooctanoyl-CoA <=> Hexanoyl-CoA + Acetyl-CoA. Hexanoyl-CoA + Acetyl-CoA <=> CoA + 3-Oxooctanoyl-CoA (R04747, EC 2.3.1.16). Catalysed by acetyl-CoA acyltransferase: C7N77_04665, fadI.
21. Hexanoyl-CoA => trans-Hex-2-enoyl-CoA. Hexanoyl-CoA + FAD <=> trans-Hex-2-enoyl-CoA + FADH2 (R04751, EC 1.3.99.-). Catalysed by acyl-CoA dehydrogenase: C7N77_10955, fadE.
22. trans-Hex-2-enoyl-CoA <=> (S)-Hydroxyhexanoyl-CoA. (S)-Hydroxyhexanoyl-CoA <=> trans-Hex-2-enoyl-CoA + H2O (R04749, EC 4.2.1.17). Catalysed by 3-hydroxyacyl-CoA dehydrogenase / enoyl-CoA hydratase / 3-hydroxybutyryl-CoA epimerase: fadJ; 3-hydroxyacyl-CoA dehydrogenase / enoyl-CoA hydratase / 3-hydroxybutyryl-CoA epimerase / enoyl-CoA isomerase: fadB.
23. (S)-Hydroxyhexanoyl-CoA <=> 3-Oxohexanoyl-CoA. (S)-Hydroxyhexanoyl-CoA + NAD+ <=> 3-Oxohexanoyl-CoA + NADH + H+ (R04748, EC 1.1.1.35). Catalysed by 3-hydroxyacyl-CoA dehydrogenase / enoyl-CoA hydratase / 3-hydroxybutyryl-CoA epimerase: fadJ; 3-hydroxyacyl-CoA dehydrogenase / enoyl-CoA hydratase / 3-hydroxybutyryl-CoA epimerase / enoyl-CoA isomerase: fadB.
24. 3-Oxohexanoyl-CoA <=> Butanoyl-CoA + Acetyl-CoA. Acetyl-CoA + Butanoyl-CoA <=> CoA + 3-Oxohexanoyl-CoA (R01177, EC 2.3.1.16, 2.3.1.9). Catalysed by acetyl-CoA C-acetyltransferase: C7N77_14725; acetyl-CoA acyltransferase: C7N77_04665, fadI.
25. Butanoyl-CoA <=> Crotonoyl-CoA. Butanoyl-CoA + FAD <=> FADH2 + Crotonoyl-CoA (R01175, EC 1.3.99.-). Catalysed by acyl-CoA dehydrogenase: C7N77_10955, fadE.
26. Crotonoyl-CoA <=> (S)-3-Hydroxybutanoyl-CoA. (S)-3-Hydroxybutanoyl-CoA <=> Crotonoyl-CoA + H2O (R03026, EC 4.2.1.17). Catalysed by 3-hydroxyacyl-CoA dehydrogenase / enoyl-CoA hydratase / 3-hydroxybutyryl-CoA epimerase: fadJ; 3-hydroxyacyl-CoA dehydrogenase / enoyl-CoA hydratase / 3-hydroxybutyryl-CoA epimerase / enoyl-CoA isomerase: fadB.
27. (S)-3-Hydroxybutanoyl-CoA <=> Acetoacetyl-CoA. (S)-3-Hydroxybutanoyl-CoA + NAD+ <=> Acetoacetyl-CoA + NADH + H+ (R01975, EC 1.1.1.35). Catalysed by 3-hydroxyacyl-CoA dehydrogenase / enoyl-CoA hydratase / 3-hydroxybutyryl-CoA epimerase: fadJ; 3-hydroxyacyl-CoA dehydrogenase / enoyl-CoA hydratase / 3-hydroxybutyryl-CoA epimerase / enoyl-CoA isomerase: fadB.
28. Acetoacetyl-CoA <=> Acetyl-CoA. 2 Acetyl-CoA <=> CoA + Acetoacetyl-CoA (R00238, EC 2.3.1.16, 2.3.1.9). Catalysed by acetyl-CoA C-acetyltransferase: C7N77_14725; acetyl-CoA acyltransferase: C7N77_04665, fadI.

[Fatty acid biosynthesis, initiation (module M00082, complete in this genome)]
1. Acetyl-CoA => Malonyl-CoA. ATP + Acetyl-CoA + HCO3- <=> ADP + Orthophosphate + Malonyl-CoA (R00742, EC 6.4.1.2). Catalysed by acetyl-CoA carboxylase, biotin carboxylase subunit: accC (C7N77_20050); acetyl-CoA carboxylase carboxyl transferase subunit alpha: C7N77_09320; acetyl-CoA carboxylase carboxyl transferase subunit beta: C7N77_12135; acetyl-CoA carboxylase biotin carboxyl carrier protein: C7N77_20045.
2. Malonyl-CoA => Malonyl-[acyl-carrier protein]. Malonyl-CoA + Acyl-carrier protein <=> CoA + Malonyl-[acyl-carrier protein] (R01626, EC 2.3.1.39). Catalysed by [acyl-carrier-protein] S-malonyltransferase: fabD (C7N77_14255).
3. From the substrate of step 1: Acetyl-CoA => Acetyl-[acyl-carrier protein]. Reaction R01624. No gene is listed for this step.
4. Acetyl-[acyl-carrier protein] + Malonyl-[acyl-carrier protein] => Acetoacetyl-[acp]. Reaction R04355 (C7N77_15760, fabF), as in step 1 of module M00083.
Alternative to steps 3-4: Acetyl-CoA + Malonyl-[acyl-carrier protein] => Acetoacetyl-[acp]. Acetyl-CoA + Malonyl-[acyl-carrier protein] <=> Acetoacetyl-[acp] + CoA + CO2 (R10707, EC 2.3.1.180). Catalysed by 3-oxoacyl-[acyl-carrier-protein] synthase III: C7N77_08615, C7N77_14260.

[Further reactions]
Hexadecanoic acid => Palmitoyl-CoA. ATP + Hexadecanoic acid + CoA <=> AMP + Palmitoyl-CoA + Diphosphate (R01280, EC 6.2.1.3). Catalysed by long-chain-fatty-acid---CoA ligase: C7N77_00355, C7N77_14470, C7N77_15965.
Hexadecanoyl-[acp] => 3-Oxostearoyl-[acp]. Hexadecanoyl-[acp] + Malonyl-[acyl-carrier protein] <=> 3-Oxostearoyl-[acp] + Acyl-carrier protein + CO2 (R07762, EC 2.3.1.179, 2.3.1.41). Catalysed by 3-oxoacyl-[acyl-carrier-protein] synthase I: C7N77_15760; 3-oxoacyl-[acyl-carrier-protein] synthase II: fabF.
3-Oxostearoyl-[acp] => (3R)-3-Hydroxyoctadecanoyl-[acyl-carrier protein]. 3-Oxostearoyl-[acp] + NADPH + H+ <=> (3R)-3-Hydroxyoctadecanoyl-[acyl-carrier protein] + NADP+ (R07763, EC 1.1.1.100). Catalysed by 3-oxoacyl-[acyl-carrier protein] reductase: C7N77_06475, fabG, C7N77_15140.
(3R)-3-Hydroxyoctadecanoyl-[acyl-carrier protein] => (2E)-Octadecenoyl-[acp]. (3R)-3-Hydroxyoctadecanoyl-[acyl-carrier protein] <=> (2E)-Octadecenoyl-[acp] + H2O (R07764, EC 2.3.1.-, 4.2.1.-). Catalysed by 3-hydroxyacyl-[acyl-carrier-protein] dehydratase: fabZ.
Links Stearoyl-CoA and Oleoyl-CoA. Stearoyl-CoA + 2 Ferrocytochrome b5 + Oxygen + 2 H+ <=> Oleoyl-CoA + 2 Ferricytochrome b5 + 2 H2O (R02222, EC 1.14.19.1). Catalysed by stearoyl-CoA desaturase (Delta-9 desaturase): C7N77_02720.

[Modules complete in this genome]
beta-Oxidation, acyl-CoA synthesis (M00086)
Fatty acid biosynthesis, initiation (M00082)
Fatty acid biosynthesis, elongation (M00083)
beta-Oxidation (M00087)

[Related pathways]
Citrate cycle (TCA cycle)
